One subsystem of AGORA2 Streptococcus mutans A19, a genome-scale metabolic model of Streptococcus mutans A19, version 2.01: 27 reactions and 17 genes.

reaction | equation | compartment | EC | gene rule | PMID
alcophosphamide:NAD+ oxidoreductase | Aldophosphamide + H+ + NADH <=> Alcophosphamide + NAD+ | cytosol | - | SMU58_RS07590 or SMU58_RS06110 | -
2-carboxybenzaldehyde dehydrogenase | H2O + NAD+ + o-Formylbenzoic acid <=> 2 H+ + NADH + Phthalate | cytosol | - | I6L88_RS04405 [WP_002263802.1] or SMU58_RS05265 | -
cis-3-Chloro-2-propene-1-ol:NAD+ oxidoreductase | cis-3-Chloro-2-propene-1-ol + NAD+ <=> cis-3-Chloroallyl aldehyde + H+ + NADH | cytosol | - | SMU58_RS07590 or SMU58_RS06110 | -
Cyromazine hydrolase | Cyclopropylmelamine + H2O + H+ <=> N-Cyclopropylammeline + Ammonium | cytosol | - | SMU58_RS03540 | -
N-Cyclopropylammeline Hydrolase | N-Cyclopropylammeline + H2O + H+ <=> N-Cyclopropylammelide + Ammonium | cytosol | - | SMU58_RS03540 | -
N-Cyclopropylammelide Hydrolase | N-Cyclopropylammelide + H2O + H+ <=> Cyanuric acid + Cyclopropylamine | cytosol | - | SMU58_RS03540 | -
Dichloromethane chloride-lyase (chloride-hydrolysing) | Dichloromethane + H2O <=> 2 Hydrochloric Acid + formaldehyde | cytosol | - | SMU58_RS07915 or I6L88_RS04170 [WP_002265026.1] | -
formaldehyde:NAD+ oxidoreductase (mycothiol-formylating) | formaldehyde + Mycothiol + NAD+ <=> H+ + NADH + S-Formylmycothiol | cytosol | - | I6L88_RS04405 [WP_002263802.1] or SMU58_RS05265 | -
5-deoxy-5-fluorocytidine aminohydrolase | 5-Deoxy-5-fluorocytidine + H2O + H+ <=> 5-Deoxy-5-fluorouridine + Ammonium | cytosol | - | SMU58_RS02750 | -
N-Formimino-L-aspartate hydroxylase | N-Formimino-L-aspartate <=> H2O + Imidazolone acetate | cytosol | - | SMU58_RS09430 | -
5-fluorouridine monophosphate:diphosphate phospho-alpha-D-ribosyl-transferase | 5-Fluorouracil + H+ + 5-Phospho-alpha-D-ribose 1-diphosphate <=> 5-Fluorouridine monophosphate + Diphosphate | cytosol | - | SMU58_RS00775 or purF [WP_002263130.1] | -
2-Hydroxy-cyclohexan-1-one amidohydrolase | epsilon-Caprolactam + H2O <=> 6-Aminohexanoate | cytosol | - | SMU58_RS09430 | -
Trichloroethanol:NAD+ Oxidoreductase | Chloral Hydrate + H+ + NADH => Trichloroethanol + H2O + NAD+ | cytosol | 1.1.1.1 | SMU58_RS06110 or SMU58_RS07590 | -
4-Hydroxymethylsalicylaldehyde: NAD+ Oxidoreductase | 2-Hydroxy-4-hydroxymethyl-benzaldehyde + H2O + NAD+ <=> 4-Hydroxymethylsalicylate + 2 H+ + NADH | cytosol | - | SMU58_RS05265 or I6L88_RS04405 [WP_002263802.1] | -
1-Hydroxy-2-naphthaldehyde: NAD+ Oxidoreductase | 1-Hydroxy-2-naphthaldehyde + H2O + NAD+ <=> 1-Hydroxy-2-naphthoate + 2 H+ + NADH | cytosol | - | SMU58_RS05265 or I6L88_RS04405 [WP_002263802.1] | -
2-hydroxy-6-oxocyclohexane-1-carbonyl-CoA hydrolase (decyclizing) | 6-Oxo-2-hydroxycyclohexane-1-carboxyl-CoA + H2O <=> 3-Hydroxypimelyl-CoA + H+ | cytosol | - | WP_002265175.1 or SMU58_RS07465 | -
4-hydroxy-5-phenyltetrahydro-1,3-oxazin-2-one:NAD+ oxidoreductase | 4-Hydroxy-5-phenyltetrahydro-1,3-oxazin-2-one + NAD+ <=> 5-Phenyl-1,3-oxazinane-2,4-dione + H+ + NADH | cytosol | - | SMU58_RS06110 or SMU58_RS07590 | -
3-Isopropylbut-3-enoyl-CoA thioesterase | 3-Isopropylbut-3-enoyl-CoA + H2O <=> 3-Isopropylbut-3-enoic acid + CoA + 2 H+ | cytosol | - | SMU58_RS07465 or WP_002265175.1 | -
2-Ketocyclohexane-1-carboxyl-CoA Hydrolase | 2-Oxocyclohexane-1-carbonyl-CoA + H2O <=> 2 H+ + Pimeloyl-CoA | cytosol | - | WP_002265175.1 or SMU58_RS07465 | -
ATP:5-methyldeoxycytidine-5-phosphate phosphotransferase | ATP + Deoxy-5-methylcytidylate <=> 5-Methyldeoxycytidine diphosphate + ADP | cytosol | - | pyrH [WP_002265266.1] | -
3-Methylsalicylaldehyde: NAD+ Oxidoreductase | H2O + 2-Hydroxy-3-methylbenzaldehyde + NAD+ <=> 3-Methylsalicylate + 2 H+ + NADH | cytosol | - | I6L88_RS04405 [WP_002263802.1] or SMU58_RS05265 | -
1-Naphthaldehyde: NAD+ Oxidoreductase | 1-Naphthaldehyde + H2O + NAD+ <=> alpha-Naphthoic acid + 2 H+ + NADH | cytosol | - | SMU58_RS05265 or I6L88_RS04405 [WP_002263802.1] | -
2-Naphthaldehyde: NAD+ Oxidoreductase | 2-Naphthaldehyde + H2O + NAD+ <=> beta-Naphthoic acid + 2 H+ + NADH | cytosol | - | SMU58_RS05265 or I6L88_RS04405 [WP_002263802.1] | -
2-phenyl-1,3-propanediol monocarbamate:NAD+ oxidoreductase | 2-Phenyl-1,3-propanediol monocarbamate + NAD+ <=> 3-Carbamoyl-2-phenylpropionaldehyde + H+ + NADH | cytosol | - | SMU58_RS06110 or SMU58_RS07590 | -
trans-3-Chloro-2-propene-1-ol:NAD+ oxidoreductase | NAD+ + trans-3-Chloro-2-propene-1-ol <=> H+ + NADH + trans-3-Chloroallyl aldehyde | cytosol | - | SMU58_RS06110 or SMU58_RS07590 | -
6-thioinosine 5-monophosphate:NAD+ oxidoreductase | 6-Thioinosine 5-monophosphate + H2O + NAD+ <=> 6-Thioxanthine 5-monophosphate + H+ + NADH | cytosol | - | WP_002262457.1 | -
ATP:viomycin O-phosphotransferase | ATP + Viomycin <=> ADP + H+ + O-Phosphoviomycin | cytosol | - | SMU58_RS05980 or I6L88_RS02015 [WP_002262954.1] | -

Subsystem: Xenobiotics metabolism